# Metabolic pathways - Methanogenic archaeon ISO4-H5 (part 2 of 3)
KEGG pathway marc01100
Organism: Methanogenic archaeon ISO4-H5 (Prokaryotes > Archaea > Thermoplasmatota > unclassified Thermoplasmata)
The steps and any description are KEGG's general ones. This genome's genes are matched to them by orthology.

De novo purine biosynthesis, PRPP + glutamine => IMP (module M00048, partly present)
10) 1-(5'-Phosphoribosyl)-5-amino-4-imidazolecarboxamide <=> 1-(5'-Phosphoribosyl)-5-formamido-4-imidazolecarboxamide. 10-Formyltetrahydrofolate + 1-(5'-Phosphoribosyl)-5-amino-4-imidazolecarboxamide <=> Tetrahydrofolate + 1-(5'-Phosphoribosyl)-5-formamido-4-imidazolecarboxamide (R04560, EC 2.1.2.3). Catalysed by phosphoribosylaminoimidazolecarboxamide formyltransferase / IMP cyclohydrolase: AR505_1656. Alternatively: Formate + ATP + 1-(5'-Phosphoribosyl)-5-amino-4-imidazolecarboxamide <=> ADP + Orthophosphate + 1-(5'-Phosphoribosyl)-5-formamido-4-imidazolecarboxamide (R06975, EC 6.3.4.23). Catalysed by 5-formaminoimidazole-4-carboxamide-1-(beta)-D-ribofuranosyl 5'-monophosphate synthetase: AR505_0257, AR505_1667.
11) 1-(5'-Phosphoribosyl)-5-formamido-4-imidazolecarboxamide <=> IMP. IMP + H2O <=> 1-(5'-Phosphoribosyl)-5-formamido-4-imidazolecarboxamide (R01127, EC 3.5.4.10). Catalysed by phosphoribosylaminoimidazolecarboxamide formyltransferase / IMP cyclohydrolase: AR505_1656.

Reductive pentose phosphate cycle (Calvin cycle) (module M00165, partly present)
1) CO2 + D-Ribulose 1,5-bisphosphate <=> 3-Phospho-D-glycerate. D-Ribulose 1,5-bisphosphate + CO2 + H2O <=> 2 3-Phospho-D-glycerate (R00024, EC 4.1.1.39). Catalysed by ribulose-bisphosphate carboxylase large chain: AR505_1642.
2) 3-Phospho-D-glycerate <=> 3-Phospho-D-glyceroyl phosphate. ATP + 3-Phospho-D-glycerate <=> ADP + 3-Phospho-D-glyceroyl phosphate (R01512, EC 2.7.2.3). Catalysed by phosphoglycerate kinase: AR505_0155.
3) 3-Phospho-D-glyceroyl phosphate <=> D-Glyceraldehyde 3-phosphate. D-Glyceraldehyde 3-phosphate + Orthophosphate + NAD+ <=> 3-Phospho-D-glyceroyl phosphate + NADH + H+ (R01061, EC 1.2.1.59). Catalysed by glyceraldehyde-3-phosphate dehydrogenase (NAD(P)+) (phosphorylating): AR505_0154. Alternatively: D-Glyceraldehyde 3-phosphate + Orthophosphate + NADP+ <=> 3-Phospho-D-glyceroyl phosphate + NADPH + H+ (R01063, EC 1.2.1.59). Catalysed by glyceraldehyde-3-phosphate dehydrogenase (NAD(P)+) (phosphorylating): AR505_0154.
4) D-Glyceraldehyde 3-phosphate <=> Glycerone phosphate (R01015, EC 5.3.1.1). Catalysed by triosephosphate isomerase (TIM): AR505_1148.
5) D-Glyceraldehyde 3-phosphate + Glycerone phosphate <=> D-Fructose 1,6-bisphosphate. D-Fructose 1,6-bisphosphate <=> Glycerone phosphate + D-Glyceraldehyde 3-phosphate (R01068, EC 4.1.2.13). Catalysed by fructose 1,6-bisphosphate aldolase/phosphatase: AR505_1149; fructose-bisphosphate aldolase / 2-amino-3,7-dideoxy-D-threo-hept-6-ulosonate synthase: AR505_0508, AR505_0932.
6) D-Fructose 1,6-bisphosphate <=> D-Fructose 6-phosphate. D-Fructose 1,6-bisphosphate + H2O <=> D-Fructose 6-phosphate + Orthophosphate (R00762, EC 3.1.3.11). Catalysed by fructose 1,6-bisphosphate aldolase/phosphatase: AR505_1149.
7) D-Fructose 6-phosphate + D-Glyceraldehyde 3-phosphate <=> D-Erythrose 4-phosphate + D-Xylulose 5-phosphate. Reaction R01067. No gene is listed for this step.
8) D-Erythrose 4-phosphate + Glycerone phosphate <=> Sedoheptulose 1,7-bisphosphate. Reaction R01829. No gene is listed for this step.
9) From the product of step 7: D-Erythrose 4-phosphate + D-Fructose 6-phosphate <=> Sedoheptulose 7-phosphate + D-Glyceraldehyde 3-phosphate. Reaction R08575 (AR505_1647), as in step 2 of module M00007.
10) From the product of step 8: Sedoheptulose 1,7-bisphosphate <=> Sedoheptulose 7-phosphate. Reaction R01845. No gene is listed for this step.
11) Sedoheptulose 7-phosphate + D-Glyceraldehyde 3-phosphate <=> D-Ribose 5-phosphate + D-Xylulose 5-phosphate. Reaction R01641. No gene is listed for this step.
12) D-Ribose 5-phosphate <=> D-Ribulose 5-phosphate. Reaction R01056 (AR505_1513), as in step 5 of module M00007.
13) From the product of step 11: D-Xylulose 5-phosphate <=> D-Ribulose 5-phosphate. Reaction R01529 (AR505_0461), as in step 4 of module M00007.
14) D-Ribulose 5-phosphate <=> D-Ribulose 1,5-bisphosphate. Reaction R01523. No gene is listed for this step.

Histidine biosynthesis, PRPP => histidine (module M00026, partly present)
1) 5-Phospho-alpha-D-ribose 1-diphosphate <=> 1-(5-Phospho-D-ribosyl)-ATP. 1-(5-Phospho-D-ribosyl)-ATP + Diphosphate <=> ATP + 5-Phospho-alpha-D-ribose 1-diphosphate (R01071, EC 2.4.2.17). Catalysed by ATP phosphoribosyltransferase: AR505_0494.
2) 1-(5-Phospho-D-ribosyl)-ATP <=> Phosphoribosyl-AMP. 1-(5-Phospho-D-ribosyl)-ATP + H2O <=> Phosphoribosyl-AMP + Diphosphate (R04035, EC 3.6.1.31). Catalysed by phosphoribosyl-AMP cyclohydrolase / phosphoribosyl-ATP pyrophosphohydrolase: AR505_0486.
3) Phosphoribosyl-AMP <=> 5-(5-Phospho-D-ribosylaminoformimino)-1-(5-phosphoribosyl)-imidazole-4-carboxamide. Phosphoribosyl-AMP + H2O <=> 5-(5-Phospho-D-ribosylaminoformimino)-1-(5-phosphoribosyl)-imidazole-4-carboxamide (R04037, EC 3.5.4.19). Catalysed by phosphoribosyl-AMP cyclohydrolase / phosphoribosyl-ATP pyrophosphohydrolase: AR505_0486.
4) 5-(5-Phospho-D-ribosylaminoformimino)-1-(5-phosphoribosyl)-imidazole-4-carboxamide <=> N-(5'-Phospho-D-1'-ribulosylformimino)-5-amino-1-(5''-phospho-D-ribosyl)-4-imidazolecarboxamide (R04640, EC 5.3.1.16). Catalysed by phosphoribosylformimino-5-aminoimidazole carboxamide ribotide isomerase: AR505_0497.
5) N-(5'-Phospho-D-1'-ribulosylformimino)-5-amino-1-(5''-phospho-D-ribosyl)-4-imidazolecarboxamide <=> D-erythro-1-(Imidazol-4-yl)glycerol 3-phosphate. N-(5'-Phospho-D-1'-ribulosylformimino)-5-amino-1-(5''-phospho-D-ribosyl)-4-imidazolecarboxamide + L-Glutamine <=> D-erythro-1-(Imidazol-4-yl)glycerol 3-phosphate + 1-(5'-Phosphoribosyl)-5-amino-4-imidazolecarboxamide + L-Glutamate (R04558, EC 4.3.2.10). Catalysed by imidazole glycerol-phosphate synthase subunit HisF: AR505_0487; imidazole glycerol-phosphate synthase subunit HisH: AR505_0496.
6) D-erythro-1-(Imidazol-4-yl)glycerol 3-phosphate <=> 3-(Imidazol-4-yl)-2-oxopropyl phosphate. D-erythro-1-(Imidazol-4-yl)glycerol 3-phosphate <=> 3-(Imidazol-4-yl)-2-oxopropyl phosphate + H2O (R03457, EC 4.2.1.19). Catalysed by imidazoleglycerol-phosphate dehydratase: AR505_0488.
7) 3-(Imidazol-4-yl)-2-oxopropyl phosphate <=> L-Histidinol phosphate. L-Histidinol phosphate + 2-Oxoglutarate <=> 3-(Imidazol-4-yl)-2-oxopropyl phosphate + L-Glutamate (R03243, EC 2.6.1.9). Catalysed by histidinol-phosphate aminotransferase: AR505_0495.
8) L-Histidinol phosphate <=> L-Histidinol. Reaction R03013. No gene is listed for this step.
9) L-Histidinol <=> L-Histidinal. L-Histidinol + NAD+ <=> L-Histidinal + NADH + H+ (R03012, EC 1.1.1.23). Catalysed by histidinol dehydrogenase: AR505_1073.
10) L-Histidinal <=> L-Histidine. L-Histidinal + H2O + NAD+ <=> L-Histidine + NADH + H+ (R01163, EC 1.1.1.23). Catalysed by histidinol dehydrogenase: AR505_1073.

Methanogenesis, methylamine/dimethylamine/trimethylamine => methane (module M00563, partly present)
1) Methylamine <=> 2-(Methylthio)ethanesulfonate. Methylamine + Coenzyme M <=> Ammonia + 2-(Methylthio)ethanesulfonate (R09998, EC 2.1.1.248). Catalysed by methylamine---corrinoid protein Co-methyltransferase: AR505_1327, AR505_1328.
2) New starting compound: Dimethylamine <=> 2-(Methylthio)ethanesulfonate. Dimethylamine + Coenzyme M <=> 2-(Methylthio)ethanesulfonate + Methylamine (R09999, EC 2.1.1.249). Catalysed by dimethylamine---corrinoid protein Co-methyltransferase: AR505_1332; dimethylamine corrinoid protein: AR505_1330, AR505_1333.
3) New starting compound: Trimethylamine <=> 2-(Methylthio)ethanesulfonate. Trimethylamine + Coenzyme M <=> 2-(Methylthio)ethanesulfonate + Dimethylamine (R09124, EC 2.1.1.250). Catalysed by trimethylamine---corrinoid protein Co-methyltransferase: AR505_0772; trimethylamine corrinoid protein: AR505_0110, AR505_0773, AR505_1329.
4) 2-(Methylthio)ethanesulfonate + Coenzyme B <=> Methane + Coenzyme M 7-mercaptoheptanoylthreonine-phosphate heterodisulfide. Reaction R04541 (AR505_1396, AR505_1399, AR505_1397), as in step 2 of module M00356.
5) Coenzyme M 7-mercaptoheptanoylthreonine-phosphate heterodisulfide <=> Coenzyme B. Reaction R11931 (AR505_1479, AR505_0274, AR505_0273), as in step 3 of module M00356. Alternatively: Reaction R04540 (AR505_0040, HdrD), as in step 3 of module M00356. Alternatively: Reaction R11928 (AR505_1479, AR505_0274, AR505_0273), as in step 3 of module M00356. Alternatively: Reaction R11943 (AR505_1479, AR505_0274, AR505_0273, AR505_1476, AR505_1478, AR505_1477), as in step 3 of module M00356. Alternatively: Reaction R11944 (AR505_1479, AR505_0274, AR505_0273, AR505_1478), as in step 3 of module M00356.

Deoxyribonucleotide biosynthesis, ADP/GDP/CDP/UDP => dATP/dGTP/dCTP/dUTP (module M00053, partly present)
1) ADP <=> dADP. dADP + Thioredoxin disulfide + H2O <=> Thioredoxin + ADP (R02017, EC 1.17.4.1). Catalysed by ribonucleoside-diphosphate reductase alpha chain: AR505_0964.
2) dADP <=> dATP. ATP + dADP <=> ADP + dATP (R01137, EC 2.7.4.6). Catalysed by nucleoside-diphosphate kinase: AR505_1756.
3) New starting compound: GDP <=> dGDP. dGDP + Thioredoxin disulfide + H2O <=> GDP + Thioredoxin (R02019, EC 1.17.4.1). Catalysed by ribonucleoside-diphosphate reductase alpha chain: AR505_0964.
4) dGDP <=> dGTP. ATP + dGDP <=> ADP + dGTP (R01857, EC 2.7.4.6). Catalysed by nucleoside-diphosphate kinase: AR505_1756.
5) New starting compound: CDP <=> dCDP. dCDP + Thioredoxin disulfide + H2O <=> Thioredoxin + CDP (R02024, EC 1.17.4.1). Catalysed by ribonucleoside-diphosphate reductase alpha chain: AR505_0964.
6) dCDP <=> dCTP. ATP + dCDP <=> ADP + dCTP (R02326, EC 2.7.4.6). Catalysed by nucleoside-diphosphate kinase: AR505_1756.
7) New starting compound: UDP <=> dUDP. dUDP + Thioredoxin disulfide + H2O <=> Thioredoxin + UDP (R02018, EC 1.17.4.1). Catalysed by ribonucleoside-diphosphate reductase alpha chain: AR505_0964.
8) dUDP <=> dUTP. ATP + dUDP <=> ADP + dUTP (R02331, EC 2.7.4.6). Catalysed by nucleoside-diphosphate kinase: AR505_1756.

Gluconeogenesis, oxaloacetate => fructose-6P (module M00003, partly present)
1) Oxaloacetate <=> Phosphoenolpyruvate. Reaction R00431 or R00726 or R00341. No gene is listed for this step.
2) Phosphoenolpyruvate <=> 2-Phospho-D-glycerate. 2-Phospho-D-glycerate <=> Phosphoenolpyruvate + H2O (R00658, EC 4.2.1.11). Catalysed by enolase 1/2/3: AR505_0470.
3) 2-Phospho-D-glycerate <=> 3-Phospho-D-glycerate (R01518, EC 5.4.2.11, 5.4.2.12). Catalysed by 2,3-bisphosphoglycerate-dependent phosphoglycerate mutase: AR505_0942; 2,3-bisphosphoglycerate-independent phosphoglycerate mutase: AR505_0474.
4) 3-Phospho-D-glycerate <=> 3-Phospho-D-glyceroyl phosphate. Reaction R01512 (AR505_0155), as in step 2 of module M00165.
5) 3-Phospho-D-glyceroyl phosphate <=> D-Glyceraldehyde 3-phosphate. Reaction R01061 (AR505_0154), as in step 3 of module M00165. Alternatively: Reaction R01063 (AR505_0154), as in step 3 of module M00165.
6) D-Glyceraldehyde 3-phosphate <=> Glycerone phosphate. Reaction R01015 (AR505_1148), as in step 4 of module M00165.
7) Glycerone phosphate + D-Glyceraldehyde 3-phosphate <=> D-Fructose 1,6-bisphosphate. Reaction R01068 (AR505_1149, AR505_0508, AR505_0932), as in step 5 of module M00165.
8) D-Fructose 1,6-bisphosphate <=> D-Fructose 6-phosphate. Reaction R00762 (AR505_1149), as in step 6 of module M00165.

Heme biosynthesis, plants and bacteria, glutamate => heme (module M00121, partly present)
1) L-Glutamate <=> L-Glutamyl-tRNA(Glu). tRNA(Glu) + L-Glutamate + ATP <=> L-Glutamyl-tRNA(Glu) + Diphosphate + AMP (R05578, EC 6.1.1.17). Catalysed by glutamyl-tRNA synthetase: AR505_1121.
2) L-Glutamyl-tRNA(Glu) <=> (S)-4-Amino-5-oxopentanoate. L-Glutamyl-tRNA(Glu) + NADPH + H+ <=> (S)-4-Amino-5-oxopentanoate + tRNA(Glu) + NADP+ (R04109, EC 1.2.1.70). Catalysed by glutamyl-tRNA reductase: AR505_1045.
3) (S)-4-Amino-5-oxopentanoate <=> 5-Aminolevulinate. 5-Aminolevulinate <=> (S)-4-Amino-5-oxopentanoate (R02272, EC 5.4.3.8). Catalysed by glutamate-1-semialdehyde 2,1-aminomutase: AR505_1043.
4) 5-Aminolevulinate <=> Porphobilinogen. 2 5-Aminolevulinate <=> Porphobilinogen + 2 H2O (R00036, EC 4.2.1.24). Catalysed by porphobilinogen synthase: AR505_1044.
5) Porphobilinogen <=> Hydroxymethylbilane. 4 Porphobilinogen + H2O <=> Hydroxymethylbilane + 4 Ammonia (R00084, EC 2.5.1.61). Catalysed by hydroxymethylbilane synthase: AR505_1042.
6) Hydroxymethylbilane <=> Uroporphyrinogen III. Hydroxymethylbilane <=> Uroporphyrinogen III + H2O (R03165, EC 4.2.1.75). Catalysed by uroporphyrinogen-III synthase: AR505_1040.
7) Uroporphyrinogen III <=> Coproporphyrinogen III. Uroporphyrinogen III <=> Coproporphyrinogen III + 4 CO2 (R03197, EC 4.1.1.37). Catalysed by uroporphyrinogen decarboxylase: AR505_1377.
8) Coproporphyrinogen III <=> Protoporphyrinogen IX. Reaction R03220 or R06895. No gene is listed for this step.
9) Protoporphyrinogen IX <=> Protoporphyrin. Protoporphyrinogen IX + 3 Quinone <=> Protoporphyrin + 3 Hydroquinone (R09489, EC 1.3.5.3). Catalysed by menaquinone-dependent protoporphyrinogen oxidase: AR505_0825, AR505_0978.
10) Protoporphyrin <=> Heme. Reaction R00310. No gene is listed for this step.

Cobalamin biosynthesis, aerobic, uroporphyrinogen III => precorrin 2 => cobyrinate a,c-diamide (module M00925, partly present)
1) Uroporphyrinogen III <=> Precorrin 2. Reaction R03194 (AR505_1041), as in step 1 of module M00924.
2) Precorrin 2 <=> Precorrin 3A. S-Adenosyl-L-methionine + Precorrin 2 <=> S-Adenosyl-L-homocysteine + Precorrin 3A + H+ (R03948, EC 2.1.1.130). Catalysed by precorrin-2/cobalt-factor-2 C20-methyltransferase: AR505_0413.
3) Precorrin 3A <=> Precorrin 3B. Reaction R05217. No gene is listed for this step.
4) Precorrin 3B <=> Precorrin 4. S-Adenosyl-L-methionine + Precorrin 3B <=> S-Adenosyl-L-homocysteine + Precorrin 4 (R05180, EC 2.1.1.131). Catalysed by precorrin-3B C17-methyltransferase / cobalt-factor III methyltransferase: AR505_0415.
5) Precorrin 4 <=> Precorrin 5. S-Adenosyl-L-methionine + Precorrin 4 <=> S-Adenosyl-L-homocysteine + Precorrin 5 (R05181, EC 2.1.1.133). Catalysed by precorrin-4/cobalt-precorrin-4 C11-methyltransferase: AR505_0414.
6) Precorrin 5 <=> Precorrin 6X. Reaction R05219. No gene is listed for this step.
7) Precorrin 6X <=> Precorrin 6Y. Reaction R05150. No gene is listed for this step.
8) Precorrin 6Y <=> Precorrin 8X. 2 S-Adenosyl-L-methionine + Precorrin 6Y <=> 2 S-Adenosyl-L-homocysteine + Precorrin 8X + CO2 (R05149, EC 2.1.1.132). Catalysed by precorrin-6B C5,15-methyltransferase / cobalt-precorrin-6B C5,C15-methyltransferase: AR505_0380.
9) Precorrin 8X <=> Hydrogenobyrinate (R05177, EC 5.4.99.61). Catalysed by precorrin-8X/cobalt-precorrin-8 methylmutase: AR505_0416.
10) Hydrogenobyrinate <=> Hydrogenobyrinate a,c diamide. Hydrogenobyrinate + 2 L-Glutamine + 2 ATP + 2 H2O <=> Hydrogenobyrinate a,c diamide + 2 Orthophosphate + 2 L-Glutamate + 2 ADP (R05224, EC 6.3.5.9). Catalysed by cobyrinic acid a,c-diamide synthase: AR505_0381.
11) Hydrogenobyrinate a,c diamide <=> Cob(II)yrinate a,c diamide. Hydrogenobyrinate a,c diamide + Cobalt ion + ATP + H2O <=> Cob(II)yrinate a,c diamide + Orthophosphate + ADP + H+ (R05227, EC 6.6.1.2). Catalysed by cobaltochelatase CobN: AR505_0398, AR505_0406.

NAD biosynthesis, aspartate => quinolinate => NAD (module M00115, partly present)
1) L-Aspartate <=> Iminoaspartate. L-Aspartate + NAD+ <=> Iminoaspartate + NADH + H+ (R07410, EC 1.4.1.21). Catalysed by aspartate dehydrogenase: AR505_0143. Alternatively: L-Aspartate + NADP+ <=> Iminoaspartate + NADPH + H+ (R07407, EC 1.4.1.21). Catalysed by aspartate dehydrogenase: AR505_0143.
2) Iminoaspartate <=> Quinolinate. Quinolinate + 2 H2O + Orthophosphate <=> Iminoaspartate + Glycerone phosphate (R04292, EC 2.5.1.72). Catalysed by quinolinate synthase: AR505_1155.
3) Quinolinate <=> Nicotinate D-ribonucleotide. Nicotinate D-ribonucleotide + Diphosphate + CO2 <=> Quinolinate + 5-Phospho-alpha-D-ribose 1-diphosphate (R03348, EC 2.4.2.19). Catalysed by nicotinate-nucleotide pyrophosphorylase (carboxylating): AR505_1654.
4) Nicotinate D-ribonucleotide <=> Deamino-NAD+. ATP + Nicotinate D-ribonucleotide <=> Diphosphate + Deamino-NAD+ (R03005, EC 2.7.7.1). Catalysed by nicotinamide-nucleotide adenylyltransferase: AR505_0616.
5) Deamino-NAD+ <=> NAD+. ATP + Deamino-NAD+ + Ammonia <=> AMP + Diphosphate + NAD+ (R00189, EC 6.3.1.5). Catalysed by NAD+ synthase: AR505_0377.

Cobalamin biosynthesis, cobyrinate a,c-diamide => cobalamin (module M00122, partly present)
1) Cob(II)yrinate a,c diamide <=> Adenosyl cobyrinate a,c diamide. 2 ATP + 2 Cob(II)yrinate a,c diamide + [Reduced NADPH---hemoprotein reductase] <=> 2 Triphosphate + 2 Adenosyl cobyrinate a,c diamide + [Oxidized NADPH---hemoprotein reductase] (R12184, EC 2.5.1.17). Catalysed by cob(I)alamin adenosyltransferase: AR505_0444.
2) Adenosyl cobyrinate a,c diamide <=> Adenosyl cobyrinate hexaamide. Adenosyl cobyrinate a,c diamide + 4 L-Glutamine + 4 ATP + 4 H2O <=> Adenosyl cobyrinate hexaamide + 4 L-Glutamate + 4 Orthophosphate + 4 ADP (R05225, EC 6.3.5.10). Catalysed by adenosylcobyric acid synthase: AR505_1136, AR505_1137.
3) Adenosyl cobyrinate hexaamide <=> Adenosyl cobinamide. ATP + Adenosyl cobyrinate hexaamide + (R)-1-Aminopropan-2-ol <=> ADP + Orthophosphate + Adenosyl cobinamide (R07302, EC 6.3.1.10). Catalysed by adenosylcobinamide-phosphate synthase: AR505_1295.
4) Adenosyl cobinamide <=> Adenosyl cobinamide phosphate. Reaction R05221 or R06558. No gene is listed for this step.
* Alternative to steps 3-4: Adenosyl cobyrinate hexaamide <=> Adenosyl cobinamide phosphate. Adenosyl cobyrinate hexaamide + D-1-Aminopropan-2-ol O-phosphate + ATP <=> Adenosyl cobinamide phosphate + ADP + Orthophosphate (R06529, EC 6.3.1.10). Catalysed by adenosylcobinamide-phosphate synthase: AR505_1295.
5) Adenosyl cobinamide phosphate <=> Adenosine-GDP-cobinamide. Adenosyl cobinamide phosphate + GTP <=> Adenosine-GDP-cobinamide + Diphosphate (R05222, EC 2.7.7.62). Catalysed by adenosylcobinamide-phosphate guanylyltransferase: AR505_1298.
6) New starting compound: Dimethylbenzimidazole <=> N1-(5-Phospho-alpha-D-ribosyl)-5,6-dimethylbenzimidazole. Reaction R04148. No gene is listed for this step.
7) N1-(5-Phospho-alpha-D-ribosyl)-5,6-dimethylbenzimidazole <=> alpha-Ribazole. Reaction R04594. No gene is listed for this step.
8) Adenosine-GDP-cobinamide + alpha-Ribazole <=> Cobamide coenzyme. Cobamide coenzyme + GMP <=> Adenosine-GDP-cobinamide + alpha-Ribazole (R05223, EC 2.7.8.26). Catalysed by adenosylcobinamide-GDP ribazoletransferase: AR505_1297.

Coenzyme A biosynthesis, archaea, 2-oxoisovalerate => 4-phosphopantoate => CoA (module M00914, partly present)
1) 3-Methyl-2-oxobutanoic acid <=> 2-Dehydropantoate. Reaction R01226. No gene is listed for this step.
2) 2-Dehydropantoate <=> (R)-Pantoate. Reaction R02472. No gene is listed for this step.
3) (R)-Pantoate <=> (R)-4-Phosphopantoate. ATP + (R)-Pantoate <=> ADP + (R)-4-Phosphopantoate (R09378, EC 2.7.1.169). Catalysed by pantoate kinase: AR505_1688.
4) (R)-4-Phosphopantoate <=> D-4'-Phosphopantothenate. ATP + (R)-4-Phosphopantoate + beta-Alanine <=> AMP + Diphosphate + D-4'-Phosphopantothenate (R09379, EC 6.3.2.36). Catalysed by 4-phosphopantoate---beta-alanine ligase: AR505_1789.
5) D-4'-Phosphopantothenate <=> (R)-4'-Phosphopantothenoyl-L-cysteine. CTP + D-4'-Phosphopantothenate + L-Cysteine <=> CMP + Diphosphate + (R)-4'-Phosphopantothenoyl-L-cysteine (R04231, EC 6.3.2.5). Catalysed by phosphopantothenoylcysteine decarboxylase / phosphopantothenate---cysteine ligase: AR505_1689.
6) (R)-4'-Phosphopantothenoyl-L-cysteine <=> Pantetheine 4'-phosphate. (R)-4'-Phosphopantothenoyl-L-cysteine <=> Pantetheine 4'-phosphate + CO2 (R03269, EC 4.1.1.36). Catalysed by phosphopantothenoylcysteine decarboxylase / phosphopantothenate---cysteine ligase: AR505_1689.
7) Pantetheine 4'-phosphate <=> Dephospho-CoA. ATP + Pantetheine 4'-phosphate <=> Diphosphate + Dephospho-CoA (R03035, EC 2.7.7.3). Catalysed by pantetheine-phosphate adenylyltransferase: AR505_0761.
8) Dephospho-CoA <=> CoA. GTP + Dephospho-CoA <=> GDP + CoA (R12608, EC 2.7.1.237). Catalysed by GTP-dependent dephospho-CoA kinase: AR505_1372.

Pentose phosphate pathway (Pentose phosphate cycle) (module M00004, partly present)
1) beta-D-Glucose 6-phosphate <=> D-Glucono-1,5-lactone 6-phosphate. Reaction R02736 or R10907. No gene is listed for this step.
2) D-Glucono-1,5-lactone 6-phosphate <=> 6-Phospho-D-gluconate. Reaction R02035. No gene is listed for this step.
3) 6-Phospho-D-gluconate <=> D-Ribulose 5-phosphate. Reaction R01528 or R10221. No gene is listed for this step.
4) D-Ribulose 5-phosphate <=> D-Xylulose 5-phosphate. Reaction R01529 (AR505_0461), as in step 4 of module M00007.
5) From the product of step 3: D-Ribulose 5-phosphate <=> D-Ribose 5-phosphate. Reaction R01056 (AR505_1513), as in step 5 of module M00007.
6) D-Ribose 5-phosphate + D-Xylulose 5-phosphate <=> Sedoheptulose 7-phosphate + D-Glyceraldehyde 3-phosphate. Reaction R01641. No gene is listed for this step.
7) Sedoheptulose 7-phosphate + D-Glyceraldehyde 3-phosphate <=> D-Erythrose 4-phosphate + D-Fructose 6-phosphate. Reaction R08575 (AR505_1647), as in step 2 of module M00007.
8) D-Erythrose 4-phosphate + D-Xylulose 5-phosphate <=> D-Fructose 6-phosphate + D-Glyceraldehyde 3-phosphate. Reaction R01067. No gene is listed for this step.
9) D-Fructose 6-phosphate <=> alpha-D-Glucose 6-phosphate. alpha-D-Glucose 6-phosphate <=> D-Fructose 6-phosphate (R13199, EC 5.3.1.9). Catalysed by glucose/mannose-6-phosphate isomerase: AR505_0560, AR505_1769.
10) alpha-D-Glucose 6-phosphate <=> beta-D-Glucose 6-phosphate (R02739, EC 5.3.1.9). Catalysed by glucose/mannose-6-phosphate isomerase: AR505_0560, AR505_1769.

Pyrimidine deoxyribonucleotide biosynthesis, UDP => dTTP (module M00938, partly present)
1) UDP <=> dUDP. Reaction R02018 (AR505_0964), as in step 7 of module M00053.
2) dUDP <=> dUTP. Reaction R02331 (AR505_1756), as in step 8 of module M00053.
3) dUTP <=> dUMP. Reaction R02100. No gene is listed for this step.
4) dUMP <=> dTMP. 5,10-Methylenetetrahydrofolate + dUMP + NADPH + H+ <=> Tetrahydrofolate + dTMP + NADP+ (R06613, EC 2.1.1.148). Catalysed by thymidylate synthase (FAD): AR505_0076.
5) dTMP <=> dTDP. ATP + dTMP <=> ADP + dTDP (R02094, EC 2.7.4.9). Catalysed by dTMP kinase: AR505_1102, AR505_1690.
6) dTDP <=> dTTP. ATP + dTDP <=> ADP + dTTP (R02093, EC 2.7.4.6). Catalysed by nucleoside-diphosphate kinase: AR505_1756.

Riboflavin biosynthesis, fungi, GTP => riboflavin/FMN/FAD (module M00911, partly present)
1) GTP <=> 2,5-Diamino-6-(5-phospho-D-ribosylamino)pyrimidin-4(3H)-one. Reaction R00425. No gene is listed for this step.
2) 2,5-Diamino-6-(5-phospho-D-ribosylamino)pyrimidin-4(3H)-one => 2,5-Diamino-6-(5-phospho-D-ribitylamino)pyrimidin-4(3H)-one. 2,5-Diamino-6-(5-phospho-D-ribosylamino)pyrimidin-4(3H)-one + NADH + H+ <=> 2,5-Diamino-6-(5-phospho-D-ribitylamino)pyrimidin-4(3H)-one + NAD+ (R09375, EC 1.1.1.302). Catalysed by 2,5-diamino-6-(ribosylamino)-4(3H)-pyrimidinone 5'-phosphate reductase: AR505_1602. Alternatively: 2,5-Diamino-6-(5-phospho-D-ribosylamino)pyrimidin-4(3H)-one + NADPH + H+ <=> 2,5-Diamino-6-(5-phospho-D-ribitylamino)pyrimidin-4(3H)-one + NADP+ (R09376, EC 1.1.1.302). Catalysed by 2,5-diamino-6-(ribosylamino)-4(3H)-pyrimidinone 5'-phosphate reductase: AR505_1602.
3) 2,5-Diamino-6-(5-phospho-D-ribitylamino)pyrimidin-4(3H)-one <=> 5-Amino-6-(5'-phospho-D-ribitylamino)uracil. Reaction R09377. No gene is listed for this step.
4) 5-Amino-6-(5'-phospho-D-ribitylamino)uracil <=> 5-Amino-6-(1-D-ribitylamino)uracil. Reaction R07280. No gene is listed for this step.
5) New starting compound: D-Ribulose 5-phosphate <=> L-3,4-Dihydroxybutan-2-one 4-phosphate. D-Ribulose 5-phosphate <=> L-3,4-Dihydroxybutan-2-one 4-phosphate + Formate (R07281, EC 4.1.99.12). Catalysed by 3,4-dihydroxy 2-butanone 4-phosphate synthase: AR505_1180.
6) 5-Amino-6-(1-D-ribitylamino)uracil + L-3,4-Dihydroxybutan-2-one 4-phosphate <=> 6,7-Dimethyl-8-(D-ribityl)lumazine. 5-Amino-6-(1-D-ribitylamino)uracil + L-3,4-Dihydroxybutan-2-one 4-phosphate <=> 6,7-Dimethyl-8-(D-ribityl)lumazine + 2 H2O + Orthophosphate (R04457, EC 2.5.1.78). Catalysed by 6,7-dimethyl-8-ribityllumazine synthase: AR505_1183.
7) 6,7-Dimethyl-8-(D-ribityl)lumazine <=> Riboflavin. 2 6,7-Dimethyl-8-(D-ribityl)lumazine <=> Riboflavin + 5-Amino-6-(1-D-ribitylamino)uracil (R00066, EC 2.5.1.9). Catalysed by riboflavin synthase: AR505_1182.
8) Riboflavin <=> FMN. Reaction R00549. No gene is listed for this step.
9) FMN <=> FAD. ATP + FMN <=> Diphosphate + FAD (R00161, EC 2.7.7.2). Catalysed by FAD synthetase: AR505_1181.

Phenylalanine biosynthesis, chorismate => phenylpyruvate => phenylalanine (module M00024, partly present)
1) Chorismate <=> Prephenate (R01715, EC 5.4.99.5). Catalysed by chorismate mutase: AR505_1450; chorismate mutase: AR505_0490.
2) Prephenate <=> Phenylpyruvate. Prephenate <=> Phenylpyruvate + H2O + CO2 (R01373, EC 4.2.1.51). Catalysed by prephenate dehydratase: AR505_0515.
3) Phenylpyruvate <=> L-Phenylalanine. L-Phenylalanine + 2-Oxoglutarate <=> Phenylpyruvate + L-Glutamate (R00694, EC 2.6.1.1, 2.6.1.9). Catalysed by aspartate aminotransferase: AR505_1666; histidinol-phosphate aminotransferase: AR505_0495.

Tyrosine biosynthesis, chorismate => HPP => tyrosine (module M00025, partly present)
1) Chorismate <=> Prephenate. Reaction R01715 (AR505_1450, AR505_0490), as in step 1 of module M00024.
2) Prephenate <=> 3-(4-Hydroxyphenyl)pyruvate. Prephenate + NAD+ <=> 3-(4-Hydroxyphenyl)pyruvate + CO2 + NADH + H+ (R01728, EC 1.3.1.12). Catalysed by prephenate dehydrogenase: AR505_1745.
3) 3-(4-Hydroxyphenyl)pyruvate <=> L-Tyrosine. L-Tyrosine + 2-Oxoglutarate <=> 3-(4-Hydroxyphenyl)pyruvate + L-Glutamate (R00734, EC 2.6.1.1, 2.6.1.9). Catalysed by aspartate aminotransferase: AR505_1666; histidinol-phosphate aminotransferase: AR505_0495.

Methionine degradation (module M00035, partly present)
1) L-Methionine <=> S-Adenosyl-L-methionine. Orthophosphate + Diphosphate + S-Adenosyl-L-methionine <=> ATP + L-Methionine + H2O (R00177, EC 2.5.1.6). Catalysed by S-adenosylmethionine synthetase: AR505_0466, AR505_0579.
2) S-Adenosyl-L-methionine <=> S-Adenosyl-L-homocysteine. S-Adenosyl-L-methionine + DNA cytosine <=> S-Adenosyl-L-homocysteine + 5-Methylcytosine in DNA (R04858, EC 2.1.1.37). Catalysed by DNA (cytosine-5)-methyltransferase 1: AR505_0327, AR505_0339, AR505_0340.
3) S-Adenosyl-L-homocysteine <=> L-Homocysteine. S-Adenosyl-L-homocysteine + H2O <=> Adenosine + L-Homocysteine (R00192, EC 3.13.2.1). Catalysed by adenosylhomocysteinase: AR505_0547, AR505_1788.
4) L-Serine + L-Homocysteine <=> L-Cystathionine. Reaction R01290. No gene is listed for this step.

Pyrimidine ribonucleotide biosynthesis, UMP => UDP/UTP,CDP/CTP (module M00052, partly present)
1) UMP <=> UDP. ATP + UMP <=> ADP + UDP (R00158, EC 2.7.4.22). Catalysed by uridylate kinase: AR505_0251.
2) UDP <=> UTP. ATP + UDP <=> ADP + UTP (R00156, EC 2.7.4.6). Catalysed by nucleoside-diphosphate kinase: AR505_1756.
3) UTP <=> CTP. Reaction R00571 or R00573. No gene is listed for this step.
4) CTP <=> CDP. ATP + CDP <=> ADP + CTP (R00570, EC 2.7.4.6). Catalysed by nucleoside-diphosphate kinase: AR505_1756.

C1-unit interconversion, prokaryotes (module M00140, partly present)
1) Tetrahydrofolate <=> 5,10-Methylenetetrahydrofolate. Reaction R00945. No gene is listed for this step.
2) 5,10-Methylenetetrahydrofolate <=> 5,10-Methenyltetrahydrofolate. 5,10-Methylenetetrahydrofolate + NADP+ <=> 5,10-Methenyltetrahydrofolate + NADPH (R01220, EC 1.5.1.5). Catalysed by methylenetetrahydrofolate dehydrogenase (NADP+) / methenyltetrahydrofolate cyclohydrolase: AR505_1639.
3) 5,10-Methenyltetrahydrofolate <=> 10-Formyltetrahydrofolate. 5,10-Methenyltetrahydrofolate + H2O <=> 10-Formyltetrahydrofolate + H+ (R01655, EC 3.5.4.9). Catalysed by methylenetetrahydrofolate dehydrogenase (NADP+) / methenyltetrahydrofolate cyclohydrolase: AR505_1639.
4) 10-Formyltetrahydrofolate <=> Tetrahydrofolate. Tetrahydrofolate + Formate + ATP <=> ADP + Orthophosphate + 10-Formyltetrahydrofolate (R00943, EC 6.3.4.3). Catalysed by formate--tetrahydrofolate ligase: AR505_1217.

Isoleucine biosynthesis, pyruvate => 2-oxobutanoate (module M00535, partly present)
1) Pyruvate <=> (R)-2-Methylmalate. Reaction R07399. No gene is listed for this step.
2) (R)-2-Methylmalate <=> 2-Methylmaleate. (R)-2-Methylmalate <=> 2-Methylmaleate + H2O (R03896, EC 4.2.1.35). Catalysed by 3-isopropylmalate/(R)-2-methylmalate dehydratase large subunit: AR505_0632; 3-isopropylmalate/(R)-2-methylmalate dehydratase small subunit: AR505_0633.
3) 2-Methylmaleate <=> D-erythro-3-Methylmalate. 2-Methylmaleate + H2O <=> D-erythro-3-Methylmalate (R03898, EC 4.2.1.35). Catalysed by 3-isopropylmalate/(R)-2-methylmalate dehydratase large subunit: AR505_0632; 3-isopropylmalate/(R)-2-methylmalate dehydratase small subunit: AR505_0633.
4) D-erythro-3-Methylmalate <=> 2-Oxobutanoate. 2-Oxobutanoate + CO2 + NADH + H+ <=> D-erythro-3-Methylmalate + NAD+ (R00994, EC 1.1.1.85). Catalysed by 3-isopropylmalate dehydrogenase: AR505_0634.

GDP-DDmanHep biosynthesis, sedoheptulose-7P => GDP-DDmanHep (module M01028, partly present)
1) Sedoheptulose 7-phosphate <=> D-glycero-alpha-D-manno-Heptose 7-phosphate (R09769, EC 5.3.1.28). Catalysed by D-sedoheptulose 7-phosphate isomerase: AR505_1754.
2) D-glycero-alpha-D-manno-Heptose 7-phosphate <=> D-glycero-alpha-D-manno-Heptose 1,7-bisphosphate. D-glycero-alpha-D-manno-Heptose 7-phosphate + ATP <=> D-glycero-alpha-D-manno-Heptose 1,7-bisphosphate + ADP (R09770, EC 2.7.1.168). Catalysed by D-glycero-alpha-D-manno-heptose-7-phosphate kinase: AR505_1771.
3) D-glycero-alpha-D-manno-Heptose 1,7-bisphosphate <=> D-glycero-alpha-D-manno-Heptose 1-phosphate. D-glycero-alpha-D-manno-Heptose 1,7-bisphosphate + H2O <=> D-glycero-alpha-D-manno-Heptose 1-phosphate + Orthophosphate (R09771, EC 3.1.3.83). Catalysed by D-glycero-D-manno-heptose 1,7-bisphosphate phosphatase: AR505_1770.
4) D-glycero-alpha-D-manno-Heptose 1-phosphate <=> GDP-D-glycero-alpha-D-manno-heptose. Reaction R09772. No gene is listed for this step.

Serine biosynthesis, glycerate-3P => serine (module M00020, partly present)
1) 3-Phospho-D-glycerate <=> 3-Phosphonooxypyruvate. 3-Phospho-D-glycerate + NAD+ <=> 3-Phosphonooxypyruvate + NADH + H+ (R01513, EC 1.1.1.95). Catalysed by D-3-phosphoglycerate dehydrogenase / 2-oxoglutarate reductase: AR505_1664.
2) 3-Phosphonooxypyruvate <=> O-Phospho-L-serine. Reaction R04173. No gene is listed for this step.
3) O-Phospho-L-serine <=> L-Serine. O-Phospho-L-serine + H2O <=> L-Serine + Orthophosphate (R00582, EC 3.1.3.3). Catalysed by phosphoserine phosphatase: AR505_0073.

Polyamine biosynthesis, arginine => agmatine => putrescine => spermidine (module M00133, partly present)
1) L-Arginine <=> Agmatine. L-Arginine <=> Agmatine + CO2 (R00566, EC 4.1.1.19). Catalysed by arginine decarboxylase: AR505_0268.
2) Agmatine <=> Putrescine. Agmatine + H2O <=> Putrescine + Urea (R01157, EC 3.5.3.11). Catalysed by agmatinase: AR505_1607.
3) New starting compound: S-Adenosyl-L-methionine <=> S-Adenosylmethioninamine. Reaction R00178. No gene is listed for this step.
4) S-Adenosylmethioninamine + Putrescine <=> Spermidine. Reaction R01920. No gene is listed for this step.

CDP-Abe biosynthesis, Glc-1P => CDP-Abe (module M01030, partly present)
1) D-Glucose 1-phosphate <=> CDP-glucose. CTP + D-Glucose 1-phosphate <=> Diphosphate + CDP-glucose (R00956, EC 2.7.7.33). Catalysed by glucose-1-phosphate cytidylyltransferase: AR505_0549.
2) CDP-glucose <=> CDP-4-dehydro-6-deoxy-D-glucose. CDP-glucose <=> CDP-4-dehydro-6-deoxy-D-glucose + H2O (R02426, EC 4.2.1.45). Catalysed by CDP-glucose 4,6-dehydratase: AR505_0543.
3) CDP-4-dehydro-6-deoxy-D-glucose <=> CDP-4-dehydro-3,6-dideoxy-D-glucose. Reaction R03391 or R03392. No gene is listed for this step.
4) CDP-4-dehydro-3,6-dideoxy-D-glucose <=> CDP-abequose. Reaction R08711. No gene is listed for this step.

dTDP-6-deoxy-L-Tal biosynthesis, Glc-1P => dTDP-6-deoxy-L-Tal (module M01022, partly present)
1) D-Glucose 1-phosphate <=> dTDP-glucose. dTTP + D-Glucose 1-phosphate <=> Diphosphate + dTDP-glucose (R02328, EC 2.7.7.24). Catalysed by glucose-1-phosphate thymidylyltransferase: AR505_0552.
2) dTDP-glucose <=> dTDP-4-oxo-6-deoxy-D-glucose. Reaction R06513. No gene is listed for this step.
3) dTDP-4-oxo-6-deoxy-D-glucose <=> dTDP-4-dehydro-beta-L-rhamnose (R06514, EC 5.1.3.13). Catalysed by dTDP-4-dehydrorhamnose 3,5-epimerase: AR505_0554.
4) dTDP-4-dehydro-beta-L-rhamnose <=> dTDP-6-deoxy-beta-L-talose. Reaction R10190 or R02776. No gene is listed for this step.

Further reactions
* 3-Oxohexanoyl-CoA <=> Butanoyl-CoA + Acetyl-CoA. Acetyl-CoA + Butanoyl-CoA <=> CoA + 3-Oxohexanoyl-CoA (R01177, EC 2.3.1.9). Catalysed by acetyl-CoA C-acetyltransferase: AR505_0004, AR505_0602.
* Fumarate <=> (S)-Malate. (S)-Malate <=> Fumarate + H2O (R01082, EC 4.2.1.2). Catalysed by fumarate hydratase subunit alpha: AR505_0022; fumarate hydratase subunit beta: AR505_0023.
* 4-Hydroxy-2-oxopentanoate <=> Pyruvate + Acetaldehyde. Acetaldehyde + Pyruvate <=> 4-Hydroxy-2-oxopentanoate (R00750, EC 4.1.3.39). Catalysed by 4-hydroxy 2-oxovalerate aldolase: AR505_0545.
* Acetyl-CoA <=> Pyruvate. 2 Reduced ferredoxin + Acetyl-CoA + CO2 + 2 H+ <=> 2 Oxidized ferredoxin + Pyruvate + CoA (R01196, EC 1.2.7.1). Catalysed by pyruvate ferredoxin oxidoreductase alpha subunit: AR505_0431; pyruvate ferredoxin oxidoreductase beta subunit: AR505_0432; pyruvate ferredoxin oxidoreductase delta subunit: AR505_0430; pyruvate ferredoxin oxidoreductase gamma subunit: AR505_0429.
* Pyruvate <=> Phosphoenolpyruvate. ATP + Pyruvate + H2O <=> AMP + Phosphoenolpyruvate + Orthophosphate (R00199, EC 2.7.9.2). Catalysed by pyruvate, water dikinase: AR505_0427.
* 2-Oxoglutarate <=> L-Glutamate. L-Glutamate + NADP+ + H2O <=> 2-Oxoglutarate + Ammonia + NADPH + H+ (R00248, EC 1.4.1.4). Catalysed by glutamate dehydrogenase (NADP+): AR505_0145.
* 7,8-Dihydroneopterin <=> 6-(Hydroxymethyl)-7,8-dihydropterin. 7,8-Dihydroneopterin <=> Glycolaldehyde + 6-(Hydroxymethyl)-7,8-dihydropterin (R03504, EC 4.1.2.25). Catalysed by dihydroneopterin aldolase: AR505_1157.
* 6-(Hydroxymethyl)-7,8-dihydropterin <=> 6-Hydroxymethyl-7,8-dihydropterin diphosphate. ATP + 6-(Hydroxymethyl)-7,8-dihydropterin <=> AMP + 6-Hydroxymethyl-7,8-dihydropterin diphosphate (R03503, EC 2.7.6.3). Catalysed by 2-amino-4-hydroxy-6-hydroxymethyldihydropteridine diphosphokinase: AR505_0783.
* 6-(Hydroxymethyl)-7,8-dihydropterin <=> Dihydropteroate. 6-(Hydroxymethyl)-7,8-dihydropterin + 4-Aminobenzoate <=> Dihydropteroate + H2O (R03066, EC 2.5.1.15). Catalysed by dihydropteroate synthase: AR505_0169.
* 6-Hydroxymethyl-7,8-dihydropterin diphosphate <=> Dihydropteroate. 6-Hydroxymethyl-7,8-dihydropterin diphosphate + 4-Aminobenzoate <=> Diphosphate + Dihydropteroate (R03067, EC 2.5.1.15). Catalysed by dihydropteroate synthase: AR505_0169.
* Dihydropteroate <=> Dihydrofolate. ATP + Dihydropteroate + L-Glutamate <=> ADP + Orthophosphate + Dihydrofolate (R02237, EC 6.3.2.12, 6.3.2.17). Catalysed by dihydrofolate synthase / folylpolyglutamate synthase: AR505_0729, AR505_1304.
